One subsystem of Path2Models BMID000000141508, a genome-scale metabolic model of Thermoanaerobacterium thermosaccharolyticum (strain ATCC 7956 / DSM 571 / NCIB 9385 / NCA 3814): 25 reactions and 36 genes.
The model assigns no subsystems; reactions are grouped by the KEGG pathway of their KEGG reaction, so a group may be only a fragment of its pathway. Arrows are two-way because the pipeline did not curate directions.

reaction | equation | compartment | EC | gene rule | PMID
D-fructose-1,6-bisphosphate D-glyceraldehyde-3-phosphate-lyase (glycerone-phosphate-forming) | D-fructofuranose 1,6-bisphosphate(4-) <-> D-glyceraldehyde 3-phosphate + glycerone phosphate | intracellular | 4.1.2.13 | TTHE_RS12620 | -
ATP:glycerone phosphotransferase | H(+) + ADP + glycerone phosphate <-> ATP + glycerone | intracellular | 2.7.1.29 | dhaK or dhaL or MetaCyc_GHGH_626_MONOMER or MetaCyc_GHGH_625_MONOMER | -
ATP:D-fructose-6-phosphate 1-phosphotransferase | H(+) + D-fructofuranose 1,6-bisphosphate(4-) + ADP <-> ATP + beta-D-fructofuranose 6-phosphate(2-) | intracellular | 2.7.1.11 | pfkA or MetaCyc_GHGH_805_MONOMER | -
D-arabino-hex-3-ulose-6-phosphate isomerase | beta-D-fructofuranose 6-phosphate(2-) <-> D-arabino-hex-3-ulose 6-phosphate(2-) | intracellular | 5.3.1.27 | hxlB or MetaCyc_GHGH_1776_MONOMER | -
D-arabino-hex-3-ulose-6-phosphate formaldehyde-lyase (D-ribulose-5-phosphate-forming) | D-ribulose 5-phosphate(2-) + formaldehyde <-> D-arabino-hex-3-ulose 6-phosphate(2-) | intracellular | 4.1.2.-, 4.1.2.43 | - | -
D-Fructose-1,6-bisphosphate 1-phosphohydrolase | H2O + D-fructofuranose 1,6-bisphosphate(4-) <-> beta-D-fructofuranose 6-phosphate(2-) + phosphate | intracellular | 3.1.3.11 | pfkA | -
acetyl-CoA:phosphate acetyltransferase | CoA + acetyl phosphate(2-) <-> acetyl-CoA(4-) + phosphate | intracellular | 2.3.1.8 | pta or MetaCyc_GHGH_1545_MONOMER | -
pyruvate:ferredoxin 2-oxidoreductase (CoA-acetylating) | H(+) + CO(2) + reduced ferredoxin + acetyl-CoA(4-) <-> CoA + oxidized ferredoxin + pyruvate | intracellular | 1.2.7.-, 1.2.7.1 | lpdA or nifJ or nifJ or MetaCyc_GHGH_355_MONOMER or MetaCyc_GHGH_522_MONOMER or MetaCyc_GHGH_2317_MONOMER | -
carbon-monoxide,water:ferredoxin oxidoreductase | CO(2) + reduced ferredoxin <-> oxidized ferredoxin + H2O + carbon monoxide(1+) | intracellular | 1.2.7.4 | TTHE_RS03120 | -
carbon monoxide dehydrogenase/acetyl-CoA synthase (CODH/ACS) | H(+) + acetyl-CoA(4-) + 5,6,7,8-tetrahydromethanopterin(3-) <-> CoA + 5-methyl-5,6,7,8-tetrahydromethanopterin + carbon monoxide(1+) | intracellular | 1.2.7.4, 1.2.99.2, 2.1.1.245, 2.3.1.-, 2.3.1.169 | TTHE_RS03120 | -
ATP:pyruvate,water phosphotransferase | H2O + pyruvate + ATP <-> 2 H(+) + AMP + phosphoenolpyruvate + phosphate | intracellular | 2.7.9.2 | pyk | -
2-phospho-D-glycerate hydro-lyase (phosphoenolpyruvate-forming) | H2O + phosphoenolpyruvate <-> 2-phospho-D-glycerate | intracellular | 4.2.1.11 | eno or MetaCyc_GHGH_2077_MONOMER | -
2-Phospho-D-glycerate 2,3-phosphomutase | 3-phospho-D-glycerate <-> 2-phospho-D-glycerate | intracellular | 5.4.2.1, 5.4.2.4 | TTHE_RS06735 or gpmI or MetaCyc_GHGH_1400_MONOMER or MetaCyc_GHGH_2078_MONOMER | -
Acetate:CoA ligase (AMP-forming) | diphosphate(3-) + AMP + acetyl-CoA(4-) <-> CoA + acetate + ATP | intracellular | 6.2.1.1 | MetaCyc_GHGH_674_MONOMER | -
ATP:acetate phosphotransferase | acetyl phosphate(2-) + ADP <-> acetate + ATP | intracellular | 2.7.2.1, 2.7.2.15 | TTHE_RS07450 or MetaCyc_GHGH_1544_MONOMER | -
(R)-2-phospho-3-sulfolactate phosphohydrolase | (2R)-2-O-phosphonato-3-sulfonatolactate(4-) + H2O <-> (R)-3-sulfolactate + phosphate | intracellular | 3.1.3.71 | TTHE_RS03165 or MetaCyc_GHGH_660_MONOMER | -
O-phospho-L-serine phosphohydrolase | H2O + O-phospho-L-serine <-> L-serine + phosphate | intracellular | 3.1.3.2, 3.1.3.26, 3.1.3.3, 3.1.3.8 | - | -
5,10-Methylenetetrahydrofolate:glycine hydroxymethyltransferase | (6R)-5,10-methylenetetrahydrofolate + H2O + glycine <-> L-serine + (6S)-5,6,7,8-tetrahydrofolate | intracellular | 2.1.2.1 | TTHE_RS02890 or gcvT or MetaCyc_GHGH_603_MONOMER | -
5,10-methylenetetrahydromethanopterin:glycine hydroxymethyltransferase | H2O + glycine + 5,10-methylenetetrahydromethanopterin(3-) <-> L-serine + 5,6,7,8-tetrahydromethanopterin(3-) | intracellular | 2.1.2.-, 2.1.2.1 | TTHE_RS02890 | -
L-Serine:glyoxylate aminotransferase | L-serine + glyoxylate <-> glycine + 3-hydroxypyruvate | intracellular | 2.6.1.45 | TTHE_RS02890 | -
3-Phosphoserine:2-oxoglutarate aminotransferase | 2-oxoglutarate + O-phospho-L-serine <-> 3-phospho-hydroxypyruvate + L-glutamate | intracellular | 2.6.1.52 | - | -
3-Phospho-D-glycerate:NAD+ 2-oxidoreductase | H(+) + NADH(2-) + 3-phospho-hydroxypyruvate <-> 3-phospho-D-glycerate + NAD(+) | intracellular | 1.1.1.95 | TTHE_RS12265 or serA or MetaCyc_GHGH_2667_MONOMER | -
Formate:NAD+ oxidoreductase | formate + NAD(+) <-> NADH(2-) + CO(2) | intracellular | 1.2.1.2 | - | -
(S)-malate:NAD+ oxidoreductase | H(+) + NADH(2-) + oxaloacetate <-> NAD(+) + (S)-malate | intracellular | 1.1.1.299, 1.1.1.37, 1.1.1.38 | MetaCyc_GHGH_2486_MONOMER | -
S-(hydroxymethyl)glutathione synthase | formaldehyde + glutathione <-> S-(hydroxymethyl)glutathione(1-) | intracellular | 4.4.1.22 | - | -

Genes: TTHE_RS12620, eno, MetaCyc_GHGH_2077_MONOMER, TTHE_RS06735, gpmI, MetaCyc_GHGH_1400_MONOMER, MetaCyc_GHGH_2078_MONOMER, pfkA, MetaCyc_GHGH_805_MONOMER, hxlB, MetaCyc_GHGH_1776_MONOMER, TTHE_RS12265, serA, MetaCyc_GHGH_2667_MONOMER, TTHE_RS02890, gcvT, MetaCyc_GHGH_603_MONOMER, pta, MetaCyc_GHGH_1545_MONOMER, TTHE_RS07450, MetaCyc_GHGH_1544_MONOMER, dhaK, dhaL, MetaCyc_GHGH_626_MONOMER, MetaCyc_GHGH_625_MONOMER, TTHE_RS03120, TTHE_RS03165, MetaCyc_GHGH_660_MONOMER, lpdA, nifJ, MetaCyc_GHGH_355_MONOMER, MetaCyc_GHGH_522_MONOMER, MetaCyc_GHGH_2317_MONOMER, pyk, MetaCyc_GHGH_2486_MONOMER, MetaCyc_GHGH_674_MONOMER

Subsystem: Methane metabolism